Streptomycin biosynthesis in an organism or community that the file does not name
Subsystem of Pseudomonas_E_yamanorum_MAG_02_testmultiplegenomes (TheMEMOLab/SalmonMicrobialGenomeAtlas_SMGA), a genome-scale metabolic model of an organism or community that the file does not name. It holds 7 reactions and 11 genes.
The model file names no subsystems; reactions are grouped by the subsystem or pathway that their identifiers have in BiGG, VMH, KEGG or MetaCyc, so a group may be only a fragment of its pathway.

1. ATP D glucose 6 phosphotransferase (R_rxn00216), EC 2.7.1.1, 2.7.1.2
   ATP + D-Glucose <=> H+ + ADP + D-Glucose 6-phosphate  (cytosol)
   Genes: Pseudomonas_E_yamanorum_MAG_02__testmultiplegenomes.RAST.CDS.2758

2. 1D myo Inositol 3 phosphate phosphohydrolase (R_rxn00883), EC 3.1.3.25
   H2O + 1D-myo-Inositol 3-phosphate => Phosphate + Myo-Inositol  (cytosol)
   Genes: Pseudomonas_E_yamanorum_MAG_02__testmultiplegenomes.RAST.CDS.3617

3. myo Inositol NAD plus 2 oxidoreductase (R_rxn00879), EC 1.1.1.18
   Nicotinamide adenine dinucleotide + Myo-Inositol <=> H+ + Nicotinamide adenine dinucleotide - reduced + 2-Inosose  (cytosol)
   Genes: (Pseudomonas_E_yamanorum_MAG_02__testmultiplegenomes.RAST.CDS.1227 or Pseudomonas_E_yamanorum_MAG_02__testmultiplegenomes.RAST.CDS.1313 or Pseudomonas_E_yamanorum_MAG_02__testmultiplegenomes.RAST.CDS.353) or Pseudomonas_E_yamanorum_MAG_02__testmultiplegenomes.RAST.CDS.1771 or (Pseudomonas_E_yamanorum_MAG_02__testmultiplegenomes.RAST.CDS.1313 or Pseudomonas_E_yamanorum_MAG_02__testmultiplegenomes.RAST.CDS.353 or Pseudomonas_E_yamanorum_MAG_02__testmultiplegenomes.RAST.CDS.1227)

4. dTTP alpha D glucose 1 phosphate thymidylyltransferase (R_rxn01675), EC 2.7.7.24
   D-Glucose 1-phosphate + DTTP => Diphosphate + DTDPglucose  (cytosol)
   Genes: Pseudomonas_E_yamanorum_MAG_02__testmultiplegenomes.RAST.CDS.1229 or Pseudomonas_E_yamanorum_MAG_02__testmultiplegenomes.RAST.CDS.2277

5. dTDPglucose 4 6 hydro lyase (R_rxn01997), EC 4.2.1.46
   DTDPglucose => H2O + DTDP-4-dehydro-6-deoxy-D-glucose  (cytosol)
   Genes: Pseudomonas_E_yamanorum_MAG_02__testmultiplegenomes.RAST.CDS.2276

6. dTDP 4 dehydro 6 deoxy D glucose 3 5 epimerase (R_rxn02000), EC 5.1.3.13
   DTDP-4-dehydro-6-deoxy-D-glucose <=> DTDP-4-dehydro-6-deoxy-L-mannose  (cytosol)
   Genes: Pseudomonas_E_yamanorum_MAG_02__testmultiplegenomes.RAST.CDS.2278

7. dTDP 6 deoxy L mannose NADP plus 4 oxidoreductase (R_rxn02003), EC 1.1.1.133
   Nicotinamide adenine dinucleotide phosphate + DTDP-L-rhamnose <=> H+ + Nicotinamide adenine dinucleotide phosphate - reduced + DTDP-4-dehydro-6-deoxy-L-mannose  (cytosol)
   Genes: Pseudomonas_E_yamanorum_MAG_02__testmultiplegenomes.RAST.CDS.2279